Male whole body metabolic reconstruction, Harvetta. (Digital-Metabolic-Twin-Centre/gpuGEM): Chondroitin synthesis (part 6 of 8)
Organism: Homo sapiens
815 reactions and 41 genes.

513. "Uronyl 2-Sulfotransferase, Golgi"
   2 Phosphoadenosine phosphosulfate + (Glcn2S-Idoa-Glcn2S-Glca)2-GlcNac-Glca-Gal-Gal-Xyl-L-Ser (Protein) => 2 Hydrogen Ion + 2 "Adenosine 3',5'-diphosphate" + Glcn2S-Idoa-Glcn2S-Glca2S-Glcn2S-Idoa2S-Glcn2S-Glca-GlcNac-Glca-Gal-Gal-Xyl-L-Ser (Protein)  (Golgi apparatus)
   Genes: HS2ST1
   MetaNetX MNXR104158

514. "Heparan Sulfate 6-Sulfotransferase, Golgi Apparatus"
   3 Phosphoadenosine phosphosulfate + Glcn2S-Idoa-Glcn2S-Glca2S-Glcn2S-Idoa2S-Glcn2S-Glca-GlcNac-Glca-Gal-Gal-Xyl-L-Ser (Protein) => 3 Hydrogen Ion + 3 "Adenosine 3',5'-diphosphate" + "Glcn2S-Idoa-Glcn2,6Dis-Glca2S-Glcn2,6Dis-Idoa2S-Glcn2,6Dis-Glca-GlcNac-Glca-Gal-Gal-Xyl-L-Ser (Protein)"  (Golgi apparatus)
   Genes: HS6ST3 or HS6ST1 or HS6ST2 or HS6ST2
   MetaNetX MNXR104200

515. Heparin-Glucosamine 3-O-Sulfotransferase
   Phosphoadenosine phosphosulfate + "Glcn2S-Idoa-Glcn2,6Dis-Glca2S-Glcn2,6Dis-Idoa2S-Glcn2,6Dis-Glca-GlcNac-Glca-Gal-Gal-Xyl-L-Ser (Protein)" => Hydrogen Ion + "Adenosine 3',5'-diphosphate" + "Heparan Sulfate, Precursor 14"  (Golgi apparatus)
   Genes: HS3ST1 or HS3ST4 or HS3ST5
   MetaNetX MNXR104165

516. Heparin-Glucosamine 3-O-Sulfotransferase
   Phosphoadenosine phosphosulfate + "Heparan Sulfate, Precursor 14" => Hydrogen Ion + "Adenosine 3',5'-diphosphate" + "Heparan Sulfate, Precursor 15"  (Golgi apparatus)
   Genes: HS3ST2 or HS3ST4 or HS3ST5
   MetaNetX MNXR104166

517. Heparin-Glucosamine 3-O-Sulfotransferase
   Phosphoadenosine phosphosulfate + "Heparan Sulfate, Precursor 15" => Hydrogen Ion + "Adenosine 3',5'-diphosphate" + Heparan Sulfate Proteoglycan  (Golgi apparatus)
   Genes: HS3ST4 or HS3ST3A1 or HS3ST3B1 or HS3ST6
   MetaNetX MNXR104167

518. "UDP-Xylose:Protein Xylosyltransferase, Endoplasmic Reticulum"
   UDP-D-Xylose + Protein-Linked Serine Residue (Glycosaminoglycan Attachment Site) => Hydrogen Ion + Uridine 5'-diphosphate + Xyl-L-Ser (Protein)  (endoplasmic reticulum)
   Genes: XYLT1 or XYLT2
   MetaNetX MNXR105263

519. "UDP-D-Galactose:D-Xylose Galactosyltransferase, Golgi Apparatus"
   Uridine diphosphategalactose + Xyl-L-Ser (Protein) => Hydrogen Ion + Uridine 5'-diphosphate + Gal-Xyl-L-Ser (Protein)  (Golgi apparatus)
   Genes: B4GALT7
   MetaNetX MNXR100017

520. "UDP-D-Galactose:Galactosylxylose Galactosyltransferase, Golgi Apparatus", EC 2.4.1.134
   Uridine diphosphategalactose + Gal-Xyl-L-Ser (Protein) => Hydrogen Ion + Uridine 5'-diphosphate + (Gal)2-Xyl-L-Ser (Protein)  (Golgi apparatus)
   Genes: B3GALT6
   KEGG R05927; MetaNetX MNXR100016

521. "UDP-D-Glucuronate:Galactosylgalactosylxylose Glucuronosyltransferase, Golgi Apparatus"
   (Gal)2-Xyl-L-Ser (Protein) + Uridine diphosphate glucuronic acid => Hydrogen Ion + Uridine 5'-diphosphate + Chondroitin Sulfate/Heparan Sulfate Linkage Region (Glca-(Gal)2-Xyl-L-Ser (Protein))  (Golgi apparatus)
   Genes: B3GAT1 or B3GAT2 or B3GAT1 or B3GAT3
   MetaNetX MNXR100174

522. "Alpha-N-Acetylglucosaminyltransferase I, Golgi Apparatus"
   Uridine diphosphate-N-acetylglucosamine + Chondroitin Sulfate/Heparan Sulfate Linkage Region (Glca-(Gal)2-Xyl-L-Ser (Protein)) => Hydrogen Ion + Uridine 5'-diphosphate + "Heparan Sulfate, Precursor 1"  (Golgi apparatus)
   Genes: EXTL3 or EXTL2
   MetaNetX MNXR100200

523. Heparan Glucuronyltransferase Ii
   Uridine diphosphate glucuronic acid + "Heparan Sulfate, Precursor 1" => Hydrogen Ion + Uridine 5'-diphosphate + "Heparan Sulfate, Precursor 2"  (Golgi apparatus)
   Genes: (EXT1 and EXT2) or (EXT1 and EXT2)
   MetaNetX MNXR100170

524. Alpha-N-Acetylglucosaminyltransferase Ii
   Uridine diphosphate-N-acetylglucosamine + "Heparan Sulfate, Precursor 2" => Hydrogen Ion + Uridine 5'-diphosphate + GlcNac-Glca-GlcNac-Glca-Gal-Gal-Xyl-L-Ser (Protein)  (Golgi apparatus)
   Genes: (EXT1 and EXT2) or EXTL3 or (EXT1 and EXT2) or EXTL1
   MetaNetX MNXR100202

525. Heparan Glucuronyltransferase Ii
   Uridine diphosphate glucuronic acid + GlcNac-Glca-GlcNac-Glca-Gal-Gal-Xyl-L-Ser (Protein) => Hydrogen Ion + Uridine 5'-diphosphate + Glca-GlcNac-Glca-GlcNac-Glca-Gal-Gal-Xyl-L-Ser (Protein)  (Golgi apparatus)
   Genes: (EXT1 and EXT2) or (EXT1 and EXT2)
   MetaNetX MNXR100171

526. Alpha-N-Acetylglucosaminyltransferase Ii
   Uridine diphosphate-N-acetylglucosamine + Glca-GlcNac-Glca-GlcNac-Glca-Gal-Gal-Xyl-L-Ser (Protein) => Hydrogen Ion + Uridine 5'-diphosphate + (GlcNac-Glca)2-GlcNac-Glca-Gal-Gal-Xyl-L-Ser (Protein)  (Golgi apparatus)
   Genes: (EXT1 and EXT2) or EXTL3 or (EXT1 and EXT2) or EXTL1
   MetaNetX MNXR100203

527. Heparan Glucuronyltransferase Ii
   Uridine diphosphate glucuronic acid + (GlcNac-Glca)2-GlcNac-Glca-Gal-Gal-Xyl-L-Ser (Protein) => Hydrogen Ion + Uridine 5'-diphosphate + Glca-(GlcNac-Glca)2-GlcNac-Glca-Gal-Gal-Xyl-L-Ser (Protein)  (Golgi apparatus)
   Genes: (EXT1 and EXT2) or (EXT1 and EXT2)
   MetaNetX MNXR100172

528. Alpha-N-Acetylglucosaminyltransferase Ii
   Uridine diphosphate-N-acetylglucosamine + Glca-(GlcNac-Glca)2-GlcNac-Glca-Gal-Gal-Xyl-L-Ser (Protein) => Hydrogen Ion + Uridine 5'-diphosphate + (GlcNac-Glca)3-GlcNac-Glca-Gal-Gal-Xyl-L-Ser (Protein)  (Golgi apparatus)
   Genes: (EXT1 and EXT2) or EXTL3 or (EXT1 and EXT2) or EXTL1
   MetaNetX MNXR100204

529. Heparan Glucuronyltransferase Ii
   Uridine diphosphate glucuronic acid + (GlcNac-Glca)3-GlcNac-Glca-Gal-Gal-Xyl-L-Ser (Protein) => Hydrogen Ion + Uridine 5'-diphosphate + Glca-(GlcNac-Glca)3-GlcNac-Glca-Gal-Gal-Xyl-L-Ser (Protein)  (Golgi apparatus)
   Genes: (EXT1 and EXT2) or (EXT1 and EXT2)
   MetaNetX MNXR100173

530. Alpha-N-Acetylglucosaminyltransferase Ii
   Uridine diphosphate-N-acetylglucosamine + Glca-(GlcNac-Glca)3-GlcNac-Glca-Gal-Gal-Xyl-L-Ser (Protein) => Hydrogen Ion + Uridine 5'-diphosphate + (GlcNac-Glca)4-GlcNac-Glca-Gal-Gal-Xyl-L-Ser (Protein)  (Golgi apparatus)
   Genes: (EXT1 and EXT2) or EXTL3 or (EXT1 and EXT2) or EXTL1
   MetaNetX MNXR100205

531. GlcNac N-Deacetylase / N-Sulfotransferase
   4 Water + 4 Phosphoadenosine phosphosulfate + (GlcNac-Glca)4-GlcNac-Glca-Gal-Gal-Xyl-L-Ser (Protein) => 4 Hydrogen Ion + 4 Acetic acid + 4 "Adenosine 3',5'-diphosphate" + (Glcn2S-Glca)4-GlcNac-Glca-Gal-Gal-Xyl-L-Ser (Protein)  (Golgi apparatus)
   Genes: NDST4 or NDST1 or NDST3 or NDST2
   MetaNetX MNXR100194

532. Heparosan-N-Sulfate-Glucuronate 5-Epimerase
   (Glcn2S-Glca)4-GlcNac-Glca-Gal-Gal-Xyl-L-Ser (Protein) => (Glcn2S-Idoa-Glcn2S-Glca)2-GlcNac-Glca-Gal-Gal-Xyl-L-Ser (Protein)  (Golgi apparatus)
   Genes: GLCE
   MetaNetX MNXR100165

533. "Uronyl 2-Sulfotransferase, Golgi"
   2 Phosphoadenosine phosphosulfate + (Glcn2S-Idoa-Glcn2S-Glca)2-GlcNac-Glca-Gal-Gal-Xyl-L-Ser (Protein) => 2 Hydrogen Ion + 2 "Adenosine 3',5'-diphosphate" + Glcn2S-Idoa-Glcn2S-Glca2S-Glcn2S-Idoa2S-Glcn2S-Glca-GlcNac-Glca-Gal-Gal-Xyl-L-Ser (Protein)  (Golgi apparatus)
   Genes: HS2ST1
   MetaNetX MNXR104158

534. "Heparan Sulfate 6-Sulfotransferase, Golgi Apparatus"
   3 Phosphoadenosine phosphosulfate + Glcn2S-Idoa-Glcn2S-Glca2S-Glcn2S-Idoa2S-Glcn2S-Glca-GlcNac-Glca-Gal-Gal-Xyl-L-Ser (Protein) => 3 Hydrogen Ion + 3 "Adenosine 3',5'-diphosphate" + "Glcn2S-Idoa-Glcn2,6Dis-Glca2S-Glcn2,6Dis-Idoa2S-Glcn2,6Dis-Glca-GlcNac-Glca-Gal-Gal-Xyl-L-Ser (Protein)"  (Golgi apparatus)
   Genes: HS6ST3 or HS6ST1 or HS6ST2 or HS6ST2
   MetaNetX MNXR104200

535. Heparin-Glucosamine 3-O-Sulfotransferase
   Phosphoadenosine phosphosulfate + "Glcn2S-Idoa-Glcn2,6Dis-Glca2S-Glcn2,6Dis-Idoa2S-Glcn2,6Dis-Glca-GlcNac-Glca-Gal-Gal-Xyl-L-Ser (Protein)" => Hydrogen Ion + "Adenosine 3',5'-diphosphate" + "Heparan Sulfate, Precursor 14"  (Golgi apparatus)
   Genes: HS3ST1 or HS3ST4 or HS3ST5
   MetaNetX MNXR104165

536. Heparin-Glucosamine 3-O-Sulfotransferase
   Phosphoadenosine phosphosulfate + "Heparan Sulfate, Precursor 14" => Hydrogen Ion + "Adenosine 3',5'-diphosphate" + "Heparan Sulfate, Precursor 15"  (Golgi apparatus)
   Genes: HS3ST2 or HS3ST4 or HS3ST5
   MetaNetX MNXR104166

537. Heparin-Glucosamine 3-O-Sulfotransferase
   Phosphoadenosine phosphosulfate + "Heparan Sulfate, Precursor 15" => Hydrogen Ion + "Adenosine 3',5'-diphosphate" + Heparan Sulfate Proteoglycan  (Golgi apparatus)
   Genes: HS3ST4 or HS3ST3A1 or HS3ST3B1 or HS3ST6
   MetaNetX MNXR104167

538. "UDP-Xylose:Protein Xylosyltransferase, Endoplasmic Reticulum"
   UDP-D-Xylose + Protein-Linked Serine Residue (Glycosaminoglycan Attachment Site) => Hydrogen Ion + Uridine 5'-diphosphate + Xyl-L-Ser (Protein)  (endoplasmic reticulum)
   Genes: XYLT1 or XYLT2
   MetaNetX MNXR105263

539. "UDP-D-Galactose:D-Xylose Galactosyltransferase, Golgi Apparatus"
   Uridine diphosphategalactose + Xyl-L-Ser (Protein) => Hydrogen Ion + Uridine 5'-diphosphate + Gal-Xyl-L-Ser (Protein)  (Golgi apparatus)
   Genes: B4GALT7
   MetaNetX MNXR100017

540. "UDP-D-Galactose:Galactosylxylose Galactosyltransferase, Golgi Apparatus", EC 2.4.1.134
   Uridine diphosphategalactose + Gal-Xyl-L-Ser (Protein) => Hydrogen Ion + Uridine 5'-diphosphate + (Gal)2-Xyl-L-Ser (Protein)  (Golgi apparatus)
   Genes: B3GALT6
   KEGG R05927; MetaNetX MNXR100016

541. "UDP-D-Glucuronate:Galactosylgalactosylxylose Glucuronosyltransferase, Golgi Apparatus"
   (Gal)2-Xyl-L-Ser (Protein) + Uridine diphosphate glucuronic acid => Hydrogen Ion + Uridine 5'-diphosphate + Chondroitin Sulfate/Heparan Sulfate Linkage Region (Glca-(Gal)2-Xyl-L-Ser (Protein))  (Golgi apparatus)
   Genes: B3GAT1 or B3GAT2 or B3GAT1 or B3GAT3
   MetaNetX MNXR100174

542. "UDPgal-Chondroitin Acetylgalactosaminyltransferase I, Golgi"
   Uridine diphosphate-N-acetylgalactosamine + Chondroitin Sulfate/Heparan Sulfate Linkage Region (Glca-(Gal)2-Xyl-L-Ser (Protein)) => Hydrogen Ion + Uridine 5'-diphosphate + Chondroitin Sulfate Precursor (GalNac-Glca-(Gal)2-Xyl-L-Ser (Protein))  (Golgi apparatus)
   Genes: CSGALNACT1 or CSGALNACT2
   MetaNetX MNXR99995

543. "Chondroitin 4-Sulfotransferase, Golgi Apparatus"
   2 Phosphoadenosine phosphosulfate + Chondroitin Sulfate Precursor (GalNac-Glca-(Gal)2-Xyl-L-Ser (Protein)) => 2 Hydrogen Ion + 2 "Adenosine 3',5'-diphosphate" + "Chondroitin Sulfate A (GalNac4S-Glca), B (Idoa2S-GalNac4S), And E (GalNac4,6Dis-Glca), Precursor 1"  (Golgi apparatus)
   Genes: CHST14 or CHST11 or CHST13 or CHST12
   MetaNetX MNXR104173

544. "Chondroitin Glucuronyltransferase Ii, Golgi Apparatus"
   "Chondroitin Sulfate A (GalNac4S-Glca), B (Idoa2S-GalNac4S), And E (GalNac4,6Dis-Glca), Precursor 1" + Uridine diphosphate glucuronic acid => Hydrogen Ion + Uridine 5'-diphosphate + "Chondroitin Sulfate A (GalNac4S-Glca) And B (Idoa2S-GalNac4S), Precursor 2"  (Golgi apparatus)
   Genes: CHPF2 or (CHPF and CHSY1) or CHSY3
   MetaNetX MNXR100166

545. "Uridine Diphosphoacetylgalactosamine-Chondroitin Acetylgalactosaminyltransferase Ii, Golgi"
   Uridine diphosphate-N-acetylglucosamine + "Chondroitin Sulfate A (GalNac4S-Glca) And B (Idoa2S-GalNac4S), Precursor 2" => Hydrogen Ion + Uridine 5'-diphosphate + "Chondroitin Sulfate A (GalNac4S-Glca) And B (Idoa2S-GalNac4S), Precursor 3"  (Golgi apparatus)
   Genes: (CHPF and CHSY1) or CHSY3 or CSGALNACT2 or CSGALNACT1
   MetaNetX MNXR99997

546. "Chondroitin 4-Sulfotransferase, Golgi Apparatus"
   Phosphoadenosine phosphosulfate + "Chondroitin Sulfate A (GalNac4S-Glca) And B (Idoa2S-GalNac4S), Precursor 3" => Hydrogen Ion + Chondroitin Sulfate A (GalNac4S-Glca) Proteoglycan + "Adenosine 3',5'-diphosphate"  (Golgi apparatus)
   Genes: CHST14 or CHST11 or CHST13 or CHST12
   MetaNetX MNXR104174

547. "Chondroitin 6-Sulfotransferase, Golgi Apparatus"
   2 Phosphoadenosine phosphosulfate + Chondroitin Sulfate Precursor (GalNac-Glca-(Gal)2-Xyl-L-Ser (Protein)) => 2 Hydrogen Ion + 2 "Adenosine 3',5'-diphosphate" + "Chondroitin Sulfate C (GalNac6S-Glca) And D (GlcNac6S-Glca2S), Precursor 1"  (Golgi apparatus)
   Genes: CHST3 or CHST7
   MetaNetX MNXR104193

548. "Chondroitin Glucuronyltransferase Ii, Golgi Apparatus"
   Uridine diphosphate glucuronic acid + "Chondroitin Sulfate C (GalNac6S-Glca) And D (GlcNac6S-Glca2S), Precursor 1" => Hydrogen Ion + Uridine 5'-diphosphate + "Chondroitin Sulfate C (GalNac6S-Glca), Precursor 2"  (Golgi apparatus)
   Genes: CHPF2 or (CHPF and CHSY1) or CHSY3
   MetaNetX MNXR100167

549. "Uridine Diphosphoacetylgalactosamine-Chondroitin Acetylgalactosaminyltransferase Ii, Golgi"
   Uridine diphosphate-N-acetylglucosamine + "Chondroitin Sulfate C (GalNac6S-Glca), Precursor 2" => Hydrogen Ion + Uridine 5'-diphosphate + "Chondroitin Sulfate C (GalNac6S-Glca), Precursor 3"  (Golgi apparatus)
   Genes: (CHPF and CHSY1) or CHSY3 or CSGALNACT2 or CSGALNACT1
   MetaNetX MNXR99998

550. "Chondroitin 6-Sulfotransferase, Golgi Apparatus"
   Phosphoadenosine phosphosulfate + "Chondroitin Sulfate C (GalNac6S-Glca), Precursor 3" => Hydrogen Ion + Chondroitin Sulfate C (GalNac6S-Glca) Proteoglycan + "Adenosine 3',5'-diphosphate"  (Golgi apparatus)
   Genes: CHST3 or CHST7
   MetaNetX MNXR104195

551. "Alpha-N-Acetylglucosaminyltransferase I, Golgi Apparatus"
   Uridine diphosphate-N-acetylglucosamine + Chondroitin Sulfate/Heparan Sulfate Linkage Region (Glca-(Gal)2-Xyl-L-Ser (Protein)) => Hydrogen Ion + Uridine 5'-diphosphate + "Heparan Sulfate, Precursor 1"  (Golgi apparatus)
   Genes: EXTL3 or EXTL2
   MetaNetX MNXR100200

552. Heparan Glucuronyltransferase Ii
   Uridine diphosphate glucuronic acid + "Heparan Sulfate, Precursor 1" => Hydrogen Ion + Uridine 5'-diphosphate + "Heparan Sulfate, Precursor 2"  (Golgi apparatus)
   Genes: (EXT1 and EXT2) or (EXT1 and EXT2)
   MetaNetX MNXR100170

553. Alpha-N-Acetylglucosaminyltransferase Ii
   Uridine diphosphate-N-acetylglucosamine + "Heparan Sulfate, Precursor 2" => Hydrogen Ion + Uridine 5'-diphosphate + GlcNac-Glca-GlcNac-Glca-Gal-Gal-Xyl-L-Ser (Protein)  (Golgi apparatus)
   Genes: (EXT1 and EXT2) or EXTL3 or (EXT1 and EXT2) or EXTL1
   MetaNetX MNXR100202

554. Heparan Glucuronyltransferase Ii
   Uridine diphosphate glucuronic acid + GlcNac-Glca-GlcNac-Glca-Gal-Gal-Xyl-L-Ser (Protein) => Hydrogen Ion + Uridine 5'-diphosphate + Glca-GlcNac-Glca-GlcNac-Glca-Gal-Gal-Xyl-L-Ser (Protein)  (Golgi apparatus)
   Genes: (EXT1 and EXT2) or (EXT1 and EXT2)
   MetaNetX MNXR100171

555. Alpha-N-Acetylglucosaminyltransferase Ii
   Uridine diphosphate-N-acetylglucosamine + Glca-GlcNac-Glca-GlcNac-Glca-Gal-Gal-Xyl-L-Ser (Protein) => Hydrogen Ion + Uridine 5'-diphosphate + (GlcNac-Glca)2-GlcNac-Glca-Gal-Gal-Xyl-L-Ser (Protein)  (Golgi apparatus)
   Genes: (EXT1 and EXT2) or EXTL3 or (EXT1 and EXT2) or EXTL1
   MetaNetX MNXR100203

556. Heparan Glucuronyltransferase Ii
   Uridine diphosphate glucuronic acid + (GlcNac-Glca)2-GlcNac-Glca-Gal-Gal-Xyl-L-Ser (Protein) => Hydrogen Ion + Uridine 5'-diphosphate + Glca-(GlcNac-Glca)2-GlcNac-Glca-Gal-Gal-Xyl-L-Ser (Protein)  (Golgi apparatus)
   Genes: (EXT1 and EXT2) or (EXT1 and EXT2)
   MetaNetX MNXR100172

557. Alpha-N-Acetylglucosaminyltransferase Ii
   Uridine diphosphate-N-acetylglucosamine + Glca-(GlcNac-Glca)2-GlcNac-Glca-Gal-Gal-Xyl-L-Ser (Protein) => Hydrogen Ion + Uridine 5'-diphosphate + (GlcNac-Glca)3-GlcNac-Glca-Gal-Gal-Xyl-L-Ser (Protein)  (Golgi apparatus)
   Genes: (EXT1 and EXT2) or EXTL3 or (EXT1 and EXT2) or EXTL1
   MetaNetX MNXR100204

558. Heparan Glucuronyltransferase Ii
   Uridine diphosphate glucuronic acid + (GlcNac-Glca)3-GlcNac-Glca-Gal-Gal-Xyl-L-Ser (Protein) => Hydrogen Ion + Uridine 5'-diphosphate + Glca-(GlcNac-Glca)3-GlcNac-Glca-Gal-Gal-Xyl-L-Ser (Protein)  (Golgi apparatus)
   Genes: (EXT1 and EXT2) or (EXT1 and EXT2)
   MetaNetX MNXR100173

559. Alpha-N-Acetylglucosaminyltransferase Ii
   Uridine diphosphate-N-acetylglucosamine + Glca-(GlcNac-Glca)3-GlcNac-Glca-Gal-Gal-Xyl-L-Ser (Protein) => Hydrogen Ion + Uridine 5'-diphosphate + (GlcNac-Glca)4-GlcNac-Glca-Gal-Gal-Xyl-L-Ser (Protein)  (Golgi apparatus)
   Genes: (EXT1 and EXT2) or EXTL3 or (EXT1 and EXT2) or EXTL1
   MetaNetX MNXR100205

560. GlcNac N-Deacetylase / N-Sulfotransferase
   4 Water + 4 Phosphoadenosine phosphosulfate + (GlcNac-Glca)4-GlcNac-Glca-Gal-Gal-Xyl-L-Ser (Protein) => 4 Hydrogen Ion + 4 Acetic acid + 4 "Adenosine 3',5'-diphosphate" + (Glcn2S-Glca)4-GlcNac-Glca-Gal-Gal-Xyl-L-Ser (Protein)  (Golgi apparatus)
   Genes: NDST4 or NDST1 or NDST3 or NDST2
   MetaNetX MNXR100194

561. Heparosan-N-Sulfate-Glucuronate 5-Epimerase
   (Glcn2S-Glca)4-GlcNac-Glca-Gal-Gal-Xyl-L-Ser (Protein) => (Glcn2S-Idoa-Glcn2S-Glca)2-GlcNac-Glca-Gal-Gal-Xyl-L-Ser (Protein)  (Golgi apparatus)
   Genes: GLCE
   MetaNetX MNXR100165

562. "Uronyl 2-Sulfotransferase, Golgi"
   2 Phosphoadenosine phosphosulfate + (Glcn2S-Idoa-Glcn2S-Glca)2-GlcNac-Glca-Gal-Gal-Xyl-L-Ser (Protein) => 2 Hydrogen Ion + 2 "Adenosine 3',5'-diphosphate" + Glcn2S-Idoa-Glcn2S-Glca2S-Glcn2S-Idoa2S-Glcn2S-Glca-GlcNac-Glca-Gal-Gal-Xyl-L-Ser (Protein)  (Golgi apparatus)
   Genes: HS2ST1
   MetaNetX MNXR104158

563. "Heparan Sulfate 6-Sulfotransferase, Golgi Apparatus"
   3 Phosphoadenosine phosphosulfate + Glcn2S-Idoa-Glcn2S-Glca2S-Glcn2S-Idoa2S-Glcn2S-Glca-GlcNac-Glca-Gal-Gal-Xyl-L-Ser (Protein) => 3 Hydrogen Ion + 3 "Adenosine 3',5'-diphosphate" + "Glcn2S-Idoa-Glcn2,6Dis-Glca2S-Glcn2,6Dis-Idoa2S-Glcn2,6Dis-Glca-GlcNac-Glca-Gal-Gal-Xyl-L-Ser (Protein)"  (Golgi apparatus)
   Genes: HS6ST3 or HS6ST1 or HS6ST2 or HS6ST2
   MetaNetX MNXR104200

564. Heparin-Glucosamine 3-O-Sulfotransferase
   Phosphoadenosine phosphosulfate + "Glcn2S-Idoa-Glcn2,6Dis-Glca2S-Glcn2,6Dis-Idoa2S-Glcn2,6Dis-Glca-GlcNac-Glca-Gal-Gal-Xyl-L-Ser (Protein)" => Hydrogen Ion + "Adenosine 3',5'-diphosphate" + "Heparan Sulfate, Precursor 14"  (Golgi apparatus)
   Genes: HS3ST1 or HS3ST4 or HS3ST5
   MetaNetX MNXR104165

565. Heparin-Glucosamine 3-O-Sulfotransferase
   Phosphoadenosine phosphosulfate + "Heparan Sulfate, Precursor 14" => Hydrogen Ion + "Adenosine 3',5'-diphosphate" + "Heparan Sulfate, Precursor 15"  (Golgi apparatus)
   Genes: HS3ST2 or HS3ST4 or HS3ST5
   MetaNetX MNXR104166

566. Heparin-Glucosamine 3-O-Sulfotransferase
   Phosphoadenosine phosphosulfate + "Heparan Sulfate, Precursor 15" => Hydrogen Ion + "Adenosine 3',5'-diphosphate" + Heparan Sulfate Proteoglycan  (Golgi apparatus)
   Genes: HS3ST4 or HS3ST3A1 or HS3ST3B1 or HS3ST6
   MetaNetX MNXR104167

567. "UDP-Xylose:Protein Xylosyltransferase, Endoplasmic Reticulum"
   UDP-D-Xylose + Protein-Linked Serine Residue (Glycosaminoglycan Attachment Site) => Hydrogen Ion + Uridine 5'-diphosphate + Xyl-L-Ser (Protein)  (endoplasmic reticulum)
   Genes: XYLT1 or XYLT2
   MetaNetX MNXR105263

568. "UDP-D-Galactose:D-Xylose Galactosyltransferase, Golgi Apparatus"
   Uridine diphosphategalactose + Xyl-L-Ser (Protein) => Hydrogen Ion + Uridine 5'-diphosphate + Gal-Xyl-L-Ser (Protein)  (Golgi apparatus)
   Genes: B4GALT7
   MetaNetX MNXR100017

569. "UDP-D-Galactose:Galactosylxylose Galactosyltransferase, Golgi Apparatus", EC 2.4.1.134
   Uridine diphosphategalactose + Gal-Xyl-L-Ser (Protein) => Hydrogen Ion + Uridine 5'-diphosphate + (Gal)2-Xyl-L-Ser (Protein)  (Golgi apparatus)
   Genes: B3GALT6
   KEGG R05927; MetaNetX MNXR100016

570. "UDP-D-Glucuronate:Galactosylgalactosylxylose Glucuronosyltransferase, Golgi Apparatus"
   (Gal)2-Xyl-L-Ser (Protein) + Uridine diphosphate glucuronic acid => Hydrogen Ion + Uridine 5'-diphosphate + Chondroitin Sulfate/Heparan Sulfate Linkage Region (Glca-(Gal)2-Xyl-L-Ser (Protein))  (Golgi apparatus)
   Genes: B3GAT1 or B3GAT2 or B3GAT1 or B3GAT3
   MetaNetX MNXR100174

571. "UDPgal-Chondroitin Acetylgalactosaminyltransferase I, Golgi"
   Uridine diphosphate-N-acetylgalactosamine + Chondroitin Sulfate/Heparan Sulfate Linkage Region (Glca-(Gal)2-Xyl-L-Ser (Protein)) => Hydrogen Ion + Uridine 5'-diphosphate + Chondroitin Sulfate Precursor (GalNac-Glca-(Gal)2-Xyl-L-Ser (Protein))  (Golgi apparatus)
   Genes: CSGALNACT1 or CSGALNACT2
   MetaNetX MNXR99995

572. "Chondroitin 4-Sulfotransferase, Golgi Apparatus"
   2 Phosphoadenosine phosphosulfate + Chondroitin Sulfate Precursor (GalNac-Glca-(Gal)2-Xyl-L-Ser (Protein)) => 2 Hydrogen Ion + 2 "Adenosine 3',5'-diphosphate" + "Chondroitin Sulfate A (GalNac4S-Glca), B (Idoa2S-GalNac4S), And E (GalNac4,6Dis-Glca), Precursor 1"  (Golgi apparatus)
   Genes: CHST14 or CHST11 or CHST13 or CHST12
   MetaNetX MNXR104173

573. "Chondroitin 6-Sulfotransferase, Golgi Apparatus"
   2 Phosphoadenosine phosphosulfate + "Chondroitin Sulfate A (GalNac4S-Glca), B (Idoa2S-GalNac4S), And E (GalNac4,6Dis-Glca), Precursor 1" => 2 Hydrogen Ion + 2 "Adenosine 3',5'-diphosphate" + "Chondroitin Sulfate E (GalNac4,6Dis-Glca), Precursor 2"  (Golgi apparatus)
   Genes: CHST7
   MetaNetX MNXR104197

574. "Chondroitin Glucuronyltransferase Ii, Golgi Apparatus"
   Uridine diphosphate glucuronic acid + "Chondroitin Sulfate E (GalNac4,6Dis-Glca), Precursor 2" => Hydrogen Ion + Uridine 5'-diphosphate + "Chondroitin Sulfate E (GalNac4,6Dis-Glca), Precursor 3"  (Golgi apparatus)
   Genes: CHPF2 or (CHPF and CHSY1) or CHSY3
   MetaNetX MNXR100169

575. "Uridine Diphosphoacetylgalactosamine-Chondroitin Acetylgalactosaminyltransferase Ii, Golgi"
   Uridine diphosphate-N-acetylglucosamine + "Chondroitin Sulfate E (GalNac4,6Dis-Glca), Precursor 3" => Hydrogen Ion + Uridine 5'-diphosphate + "Chondroitin Sulfate E (GalNac4,6Dis-Glca), Precursor 4"  (Golgi apparatus)
   Genes: (CHPF and CHSY1) or CHSY3 or CSGALNACT2 or CSGALNACT1
   MetaNetX MNXR100000

576. "Chondroitin 4-Sulfotransferase, Golgi Apparatus"
   Phosphoadenosine phosphosulfate + "Chondroitin Sulfate E (GalNac4,6Dis-Glca), Precursor 4" => Hydrogen Ion + "Adenosine 3',5'-diphosphate" + "Chondroitin Sulfate E (GalNac4,6Dis-Glca), Precursor 5A"  (Golgi apparatus)
   Genes: CHST14 or CHST11 or CHST13 or CHST12
   MetaNetX MNXR104175

577. "Chondroitin 6-Sulfotransferase, Golgi Apparatus"
   Phosphoadenosine phosphosulfate + "Chondroitin Sulfate E (GalNac4,6Dis-Glca), Precursor 5A" => Hydrogen Ion + "Chondroitin Sulfate E (GalNac4,6Dis-Glca) Proteoglycan" + "Adenosine 3',5'-diphosphate"  (Golgi apparatus)
   Genes: CHST7
   MetaNetX MNXR104198

578. "Alpha-N-Acetylglucosaminyltransferase I, Golgi Apparatus"
   Uridine diphosphate-N-acetylglucosamine + Chondroitin Sulfate/Heparan Sulfate Linkage Region (Glca-(Gal)2-Xyl-L-Ser (Protein)) => Hydrogen Ion + Uridine 5'-diphosphate + "Heparan Sulfate, Precursor 1"  (Golgi apparatus)
   Genes: EXTL3 or EXTL2
   MetaNetX MNXR100200

579. Heparan Glucuronyltransferase Ii
   Uridine diphosphate glucuronic acid + "Heparan Sulfate, Precursor 1" => Hydrogen Ion + Uridine 5'-diphosphate + "Heparan Sulfate, Precursor 2"  (Golgi apparatus)
   Genes: (EXT1 and EXT2) or (EXT1 and EXT2)
   MetaNetX MNXR100170

580. Alpha-N-Acetylglucosaminyltransferase Ii
   Uridine diphosphate-N-acetylglucosamine + "Heparan Sulfate, Precursor 2" => Hydrogen Ion + Uridine 5'-diphosphate + GlcNac-Glca-GlcNac-Glca-Gal-Gal-Xyl-L-Ser (Protein)  (Golgi apparatus)
   Genes: (EXT1 and EXT2) or EXTL3 or (EXT1 and EXT2) or EXTL1
   MetaNetX MNXR100202

581. Heparan Glucuronyltransferase Ii
   Uridine diphosphate glucuronic acid + GlcNac-Glca-GlcNac-Glca-Gal-Gal-Xyl-L-Ser (Protein) => Hydrogen Ion + Uridine 5'-diphosphate + Glca-GlcNac-Glca-GlcNac-Glca-Gal-Gal-Xyl-L-Ser (Protein)  (Golgi apparatus)
   Genes: (EXT1 and EXT2) or (EXT1 and EXT2)
   MetaNetX MNXR100171

582. Alpha-N-Acetylglucosaminyltransferase Ii
   Uridine diphosphate-N-acetylglucosamine + Glca-GlcNac-Glca-GlcNac-Glca-Gal-Gal-Xyl-L-Ser (Protein) => Hydrogen Ion + Uridine 5'-diphosphate + (GlcNac-Glca)2-GlcNac-Glca-Gal-Gal-Xyl-L-Ser (Protein)  (Golgi apparatus)
   Genes: (EXT1 and EXT2) or EXTL3 or (EXT1 and EXT2) or EXTL1
   MetaNetX MNXR100203

583. Heparan Glucuronyltransferase Ii
   Uridine diphosphate glucuronic acid + (GlcNac-Glca)2-GlcNac-Glca-Gal-Gal-Xyl-L-Ser (Protein) => Hydrogen Ion + Uridine 5'-diphosphate + Glca-(GlcNac-Glca)2-GlcNac-Glca-Gal-Gal-Xyl-L-Ser (Protein)  (Golgi apparatus)
   Genes: (EXT1 and EXT2) or (EXT1 and EXT2)
   MetaNetX MNXR100172

584. Alpha-N-Acetylglucosaminyltransferase Ii
   Uridine diphosphate-N-acetylglucosamine + Glca-(GlcNac-Glca)2-GlcNac-Glca-Gal-Gal-Xyl-L-Ser (Protein) => Hydrogen Ion + Uridine 5'-diphosphate + (GlcNac-Glca)3-GlcNac-Glca-Gal-Gal-Xyl-L-Ser (Protein)  (Golgi apparatus)
   Genes: (EXT1 and EXT2) or EXTL3 or (EXT1 and EXT2) or EXTL1
   MetaNetX MNXR100204

585. Heparan Glucuronyltransferase Ii
   Uridine diphosphate glucuronic acid + (GlcNac-Glca)3-GlcNac-Glca-Gal-Gal-Xyl-L-Ser (Protein) => Hydrogen Ion + Uridine 5'-diphosphate + Glca-(GlcNac-Glca)3-GlcNac-Glca-Gal-Gal-Xyl-L-Ser (Protein)  (Golgi apparatus)
   Genes: (EXT1 and EXT2) or (EXT1 and EXT2)
   MetaNetX MNXR100173

586. Alpha-N-Acetylglucosaminyltransferase Ii
   Uridine diphosphate-N-acetylglucosamine + Glca-(GlcNac-Glca)3-GlcNac-Glca-Gal-Gal-Xyl-L-Ser (Protein) => Hydrogen Ion + Uridine 5'-diphosphate + (GlcNac-Glca)4-GlcNac-Glca-Gal-Gal-Xyl-L-Ser (Protein)  (Golgi apparatus)
   Genes: (EXT1 and EXT2) or EXTL3 or (EXT1 and EXT2) or EXTL1
   MetaNetX MNXR100205

587. GlcNac N-Deacetylase / N-Sulfotransferase
   4 Water + 4 Phosphoadenosine phosphosulfate + (GlcNac-Glca)4-GlcNac-Glca-Gal-Gal-Xyl-L-Ser (Protein) => 4 Hydrogen Ion + 4 Acetic acid + 4 "Adenosine 3',5'-diphosphate" + (Glcn2S-Glca)4-GlcNac-Glca-Gal-Gal-Xyl-L-Ser (Protein)  (Golgi apparatus)
   Genes: NDST4 or NDST1 or NDST3 or NDST2
   MetaNetX MNXR100194

588. Heparosan-N-Sulfate-Glucuronate 5-Epimerase
   (Glcn2S-Glca)4-GlcNac-Glca-Gal-Gal-Xyl-L-Ser (Protein) => (Glcn2S-Idoa-Glcn2S-Glca)2-GlcNac-Glca-Gal-Gal-Xyl-L-Ser (Protein)  (Golgi apparatus)
   Genes: GLCE
   MetaNetX MNXR100165

589. "Uronyl 2-Sulfotransferase, Golgi"
   2 Phosphoadenosine phosphosulfate + (Glcn2S-Idoa-Glcn2S-Glca)2-GlcNac-Glca-Gal-Gal-Xyl-L-Ser (Protein) => 2 Hydrogen Ion + 2 "Adenosine 3',5'-diphosphate" + Glcn2S-Idoa-Glcn2S-Glca2S-Glcn2S-Idoa2S-Glcn2S-Glca-GlcNac-Glca-Gal-Gal-Xyl-L-Ser (Protein)  (Golgi apparatus)
   Genes: HS2ST1
   MetaNetX MNXR104158

590. "Heparan Sulfate 6-Sulfotransferase, Golgi Apparatus"
   3 Phosphoadenosine phosphosulfate + Glcn2S-Idoa-Glcn2S-Glca2S-Glcn2S-Idoa2S-Glcn2S-Glca-GlcNac-Glca-Gal-Gal-Xyl-L-Ser (Protein) => 3 Hydrogen Ion + 3 "Adenosine 3',5'-diphosphate" + "Glcn2S-Idoa-Glcn2,6Dis-Glca2S-Glcn2,6Dis-Idoa2S-Glcn2,6Dis-Glca-GlcNac-Glca-Gal-Gal-Xyl-L-Ser (Protein)"  (Golgi apparatus)
   Genes: HS6ST3 or HS6ST1 or HS6ST2 or HS6ST2
   MetaNetX MNXR104200

591. Heparin-Glucosamine 3-O-Sulfotransferase
   Phosphoadenosine phosphosulfate + "Glcn2S-Idoa-Glcn2,6Dis-Glca2S-Glcn2,6Dis-Idoa2S-Glcn2,6Dis-Glca-GlcNac-Glca-Gal-Gal-Xyl-L-Ser (Protein)" => Hydrogen Ion + "Adenosine 3',5'-diphosphate" + "Heparan Sulfate, Precursor 14"  (Golgi apparatus)
   Genes: HS3ST1 or HS3ST4 or HS3ST5
   MetaNetX MNXR104165

592. Heparin-Glucosamine 3-O-Sulfotransferase
   Phosphoadenosine phosphosulfate + "Heparan Sulfate, Precursor 14" => Hydrogen Ion + "Adenosine 3',5'-diphosphate" + "Heparan Sulfate, Precursor 15"  (Golgi apparatus)
   Genes: HS3ST2 or HS3ST4 or HS3ST5
   MetaNetX MNXR104166

593. Heparin-Glucosamine 3-O-Sulfotransferase
   Phosphoadenosine phosphosulfate + "Heparan Sulfate, Precursor 15" => Hydrogen Ion + "Adenosine 3',5'-diphosphate" + Heparan Sulfate Proteoglycan  (Golgi apparatus)
   Genes: HS3ST4 or HS3ST3A1 or HS3ST3B1 or HS3ST6
   MetaNetX MNXR104167

594. "UDP-Xylose:Protein Xylosyltransferase, Endoplasmic Reticulum"
   UDP-D-Xylose + Protein-Linked Serine Residue (Glycosaminoglycan Attachment Site) => Hydrogen Ion + Uridine 5'-diphosphate + Xyl-L-Ser (Protein)  (endoplasmic reticulum)
   Genes: XYLT1 or XYLT2
   MetaNetX MNXR105263

595. "UDP-D-Galactose:D-Xylose Galactosyltransferase, Golgi Apparatus"
   Uridine diphosphategalactose + Xyl-L-Ser (Protein) => Hydrogen Ion + Uridine 5'-diphosphate + Gal-Xyl-L-Ser (Protein)  (Golgi apparatus)
   Genes: B4GALT7
   MetaNetX MNXR100017

596. "UDP-D-Galactose:Galactosylxylose Galactosyltransferase, Golgi Apparatus", EC 2.4.1.134
   Uridine diphosphategalactose + Gal-Xyl-L-Ser (Protein) => Hydrogen Ion + Uridine 5'-diphosphate + (Gal)2-Xyl-L-Ser (Protein)  (Golgi apparatus)
   Genes: B3GALT6
   KEGG R05927; MetaNetX MNXR100016

597. "UDP-D-Glucuronate:Galactosylgalactosylxylose Glucuronosyltransferase, Golgi Apparatus"
   (Gal)2-Xyl-L-Ser (Protein) + Uridine diphosphate glucuronic acid => Hydrogen Ion + Uridine 5'-diphosphate + Chondroitin Sulfate/Heparan Sulfate Linkage Region (Glca-(Gal)2-Xyl-L-Ser (Protein))  (Golgi apparatus)
   Genes: B3GAT1 or B3GAT2 or B3GAT1 or B3GAT3
   MetaNetX MNXR100174

598. "UDPgal-Chondroitin Acetylgalactosaminyltransferase I, Golgi"
   Uridine diphosphate-N-acetylgalactosamine + Chondroitin Sulfate/Heparan Sulfate Linkage Region (Glca-(Gal)2-Xyl-L-Ser (Protein)) => Hydrogen Ion + Uridine 5'-diphosphate + Chondroitin Sulfate Precursor (GalNac-Glca-(Gal)2-Xyl-L-Ser (Protein))  (Golgi apparatus)
   Genes: CSGALNACT1 or CSGALNACT2
   MetaNetX MNXR99995

599. "Chondroitin 4-Sulfotransferase, Golgi Apparatus"
   2 Phosphoadenosine phosphosulfate + Chondroitin Sulfate Precursor (GalNac-Glca-(Gal)2-Xyl-L-Ser (Protein)) => 2 Hydrogen Ion + 2 "Adenosine 3',5'-diphosphate" + "Chondroitin Sulfate A (GalNac4S-Glca), B (Idoa2S-GalNac4S), And E (GalNac4,6Dis-Glca), Precursor 1"  (Golgi apparatus)
   Genes: CHST14 or CHST11 or CHST13 or CHST12
   MetaNetX MNXR104173

600. "Chondroitin Glucuronyltransferase Ii, Golgi Apparatus"
   "Chondroitin Sulfate A (GalNac4S-Glca), B (Idoa2S-GalNac4S), And E (GalNac4,6Dis-Glca), Precursor 1" + Uridine diphosphate glucuronic acid => Hydrogen Ion + Uridine 5'-diphosphate + "Chondroitin Sulfate A (GalNac4S-Glca) And B (Idoa2S-GalNac4S), Precursor 2"  (Golgi apparatus)
   Genes: CHPF2 or (CHPF and CHSY1) or CHSY3
   MetaNetX MNXR100166

601. "Uridine Diphosphoacetylgalactosamine-Chondroitin Acetylgalactosaminyltransferase Ii, Golgi"
   Uridine diphosphate-N-acetylglucosamine + "Chondroitin Sulfate A (GalNac4S-Glca) And B (Idoa2S-GalNac4S), Precursor 2" => Hydrogen Ion + Uridine 5'-diphosphate + "Chondroitin Sulfate A (GalNac4S-Glca) And B (Idoa2S-GalNac4S), Precursor 3"  (Golgi apparatus)
   Genes: (CHPF and CHSY1) or CHSY3 or CSGALNACT2 or CSGALNACT1
   MetaNetX MNXR99997

602. "Chondroitin 4-Sulfotransferase, Golgi Apparatus"
   Phosphoadenosine phosphosulfate + "Chondroitin Sulfate A (GalNac4S-Glca) And B (Idoa2S-GalNac4S), Precursor 3" => Hydrogen Ion + Chondroitin Sulfate A (GalNac4S-Glca) Proteoglycan + "Adenosine 3',5'-diphosphate"  (Golgi apparatus)
   Genes: CHST14 or CHST11 or CHST13 or CHST12
   MetaNetX MNXR104174

603. "Chondroitin 6-Sulfotransferase, Golgi Apparatus"
   2 Phosphoadenosine phosphosulfate + Chondroitin Sulfate Precursor (GalNac-Glca-(Gal)2-Xyl-L-Ser (Protein)) => 2 Hydrogen Ion + 2 "Adenosine 3',5'-diphosphate" + "Chondroitin Sulfate C (GalNac6S-Glca) And D (GlcNac6S-Glca2S), Precursor 1"  (Golgi apparatus)
   Genes: CHST3 or CHST7
   MetaNetX MNXR104193

604. "Chondroitin 2-Sulfotransferase, Golgi"
   Phosphoadenosine phosphosulfate + "Chondroitin Sulfate C (GalNac6S-Glca) And D (GlcNac6S-Glca2S), Precursor 1" => Hydrogen Ion + "Adenosine 3',5'-diphosphate" + Chondroitin Sulfate D (GlcNac6S-Glca2S) Precursor 2  (Golgi apparatus)
   Genes: UST
   MetaNetX MNXR104155

605. "Chondroitin Glucuronyltransferase Ii, Golgi Apparatus"
   Uridine diphosphate glucuronic acid + Chondroitin Sulfate D (GlcNac6S-Glca2S) Precursor 2 => Hydrogen Ion + Uridine 5'-diphosphate + "Chondroitin Sulfate D (GlcNac6S-Glca2S), Precursor 3"  (Golgi apparatus)
   Genes: CHPF2 or (CHPF and CHSY1) or CHSY3
   MetaNetX MNXR100168

606. "Uridine Diphosphoacetylgalactosamine-Chondroitin Acetylgalactosaminyltransferase Ii, Golgi"
   Uridine diphosphate-N-acetylglucosamine + "Chondroitin Sulfate D (GlcNac6S-Glca2S), Precursor 3" => Hydrogen Ion + Uridine 5'-diphosphate + "Chondroitin Sulfate D (GlcNac6S-Glca2S), Precursor 4"  (Golgi apparatus)
   Genes: (CHPF and CHSY1) or CHSY3 or CSGALNACT2 or CSGALNACT1
   MetaNetX MNXR99999

607. "Chondroitin 6-Sulfotransferase, Golgi Apparatus"
   Phosphoadenosine phosphosulfate + "Chondroitin Sulfate D (GlcNac6S-Glca2S), Precursor 4" => Hydrogen Ion + "Adenosine 3',5'-diphosphate" + "Chondroitin Sulfate D (GlcNac6S-Glca2S), Precursor 5"  (Golgi apparatus)
   Genes: CHST3 or CHST7
   MetaNetX MNXR104196

608. "Chondroitin 2-Sulfotransferase, Golgi"
   Phosphoadenosine phosphosulfate + "Chondroitin Sulfate D (GlcNac6S-Glca2S), Precursor 5" => Hydrogen Ion + Chondroitin Sulfate D (GlcNac6S-Glca2S) Proteoglycan + "Adenosine 3',5'-diphosphate"  (Golgi apparatus)
   Genes: UST
   MetaNetX MNXR104156

609. "Alpha-N-Acetylglucosaminyltransferase I, Golgi Apparatus"
   Uridine diphosphate-N-acetylglucosamine + Chondroitin Sulfate/Heparan Sulfate Linkage Region (Glca-(Gal)2-Xyl-L-Ser (Protein)) => Hydrogen Ion + Uridine 5'-diphosphate + "Heparan Sulfate, Precursor 1"  (Golgi apparatus)
   Genes: EXTL3 or EXTL2
   MetaNetX MNXR100200

610. Heparan Glucuronyltransferase Ii
   Uridine diphosphate glucuronic acid + "Heparan Sulfate, Precursor 1" => Hydrogen Ion + Uridine 5'-diphosphate + "Heparan Sulfate, Precursor 2"  (Golgi apparatus)
   Genes: (EXT1 and EXT2) or (EXT1 and EXT2)
   MetaNetX MNXR100170

611. Alpha-N-Acetylglucosaminyltransferase Ii
   Uridine diphosphate-N-acetylglucosamine + "Heparan Sulfate, Precursor 2" => Hydrogen Ion + Uridine 5'-diphosphate + GlcNac-Glca-GlcNac-Glca-Gal-Gal-Xyl-L-Ser (Protein)  (Golgi apparatus)
   Genes: (EXT1 and EXT2) or EXTL3 or (EXT1 and EXT2) or EXTL1
   MetaNetX MNXR100202

612. Heparan Glucuronyltransferase Ii
   Uridine diphosphate glucuronic acid + GlcNac-Glca-GlcNac-Glca-Gal-Gal-Xyl-L-Ser (Protein) => Hydrogen Ion + Uridine 5'-diphosphate + Glca-GlcNac-Glca-GlcNac-Glca-Gal-Gal-Xyl-L-Ser (Protein)  (Golgi apparatus)
   Genes: (EXT1 and EXT2) or (EXT1 and EXT2)
   MetaNetX MNXR100171

613. Alpha-N-Acetylglucosaminyltransferase Ii
   Uridine diphosphate-N-acetylglucosamine + Glca-GlcNac-Glca-GlcNac-Glca-Gal-Gal-Xyl-L-Ser (Protein) => Hydrogen Ion + Uridine 5'-diphosphate + (GlcNac-Glca)2-GlcNac-Glca-Gal-Gal-Xyl-L-Ser (Protein)  (Golgi apparatus)
   Genes: (EXT1 and EXT2) or EXTL3 or (EXT1 and EXT2) or EXTL1
   MetaNetX MNXR100203

614. Heparan Glucuronyltransferase Ii
   Uridine diphosphate glucuronic acid + (GlcNac-Glca)2-GlcNac-Glca-Gal-Gal-Xyl-L-Ser (Protein) => Hydrogen Ion + Uridine 5'-diphosphate + Glca-(GlcNac-Glca)2-GlcNac-Glca-Gal-Gal-Xyl-L-Ser (Protein)  (Golgi apparatus)
   Genes: (EXT1 and EXT2) or (EXT1 and EXT2)
   MetaNetX MNXR100172